Cysteine Metabolism in Bacteroides ovatus ATCC 8483
Subsystem of Bacteroides ovatus ATCC 8483 (cgj-tang/MAMBO_MCMC_run), a genome-scale metabolic model of Bacteroides ovatus ATCC 8483. It holds 5 reactions and 10 genes.
The model file names no subsystems; reactions are grouped by the subsystem or pathway that their identifiers have in BiGG, VMH, KEGG or MetaCyc, so a group may be only a fragment of its pathway.

reaction | equation | compartment | EC | gene rule | PMID
alanyl aminopeptidase (cys-gly) | L-cysteinylglycine + H2O → L-cysteine + Glycine | cytosol | 3.4.11.1 | 0000000.0.peg.3713 or 0000000.0.peg.4102 or 0000000.0.peg.42 or 0000000.0.peg.648 | -
3',5'-bisphosphate nucleotidase | H2O + adenosine 3',5'-bismonophosphate(4-) → AMP + phosphate | cytosol | 3.1.3.7 | 0000000.0.peg.1626 | -
cysteine synthase | O-Acetyl-L-serine + Hydrogen sulfide → acetate + L-cysteine + H+ | cytosol | 2.5.1.47 | 411476.11.peg.2332 or 411476.11.peg.3921 | -
Sulfate adenyltransferase | ATP + GTP + H2O + sulfate → 5'-adenylyl sulfate(2-) + GDP + phosphate + Diphosphate | cytosol | 2.7.7.4 | 411476.11.peg.1629 and 411476.11.peg.1630 | -
adenylyl-sulfate kinase | 5'-adenylyl sulfate(2-) + ATP → ADP + H+ + (2R,3S,4R,5R)-5-(6-amino-9H-purin-9-yl)-4-hydroxy-2-({[(sulfonatooxy)phosphinato]oxy}methyl)oxolan-3-yl phosphate | cytosol | 2.7.1.25 | 411476.11.peg.1628 | -

Genes: 411476.11.peg.1628, 0000000.0.peg.3713, 0000000.0.peg.4102, 0000000.0.peg.42, 0000000.0.peg.648, 0000000.0.peg.1626, 411476.11.peg.2332, 411476.11.peg.3921, 411476.11.peg.1629, 411476.11.peg.1630